KBase model GCF_001499615.1: Terpenoid backbone biosynthesis
Organism: Acetobacter senegalensis
12 reactions and 6 genes.
The model file names no subsystems; reactions are grouped by the subsystem or pathway that their identifiers have in BiGG, VMH, KEGG or MetaCyc, so a group may be only a fragment of its pathway.

- NADPH + H+ + 1-Hydroxy-2-methyl-2-butenyl 4-diphosphate → H2O + NADP + DMAPP in the cytosol. dimethyallyl diphosphate:NADP+ oxidoreductase (EC 1.17.1.2), encoded by ispH [ASN_RS02930].
- Isopentenyldiphosphate + DMAPP → PPi + H+ + Geranyldiphosphate in the cytosol. Dimethylallyl-diphosphate:isopentenyl-diphosphate (EC 2.5.1.1), encoded by ASN_RS15645.
- Isopentenyldiphosphate + Geranyldiphosphate → PPi + H+ + Farnesyldiphosphate in the cytosol. Geranyl-diphosphate:isopentenyl-diphosphate geranyltrans-transferase (EC 2.5.1.10), encoded by ASN_RS15645.
- 8 Isopentenyldiphosphate + Farnesyldiphosphate ⇌ 8 PPi + 8 H+ + Bactoprenyl diphosphate in the cytosol. Undecaprenyl diphosphate synthase (EC 2.5.1.31), encoded by uppS [ASN_RS13075].
- 3 Isopentenyldiphosphate + Farnesyldiphosphate → 3 PPi + 3 H+ + all-trans-Hexaprenyl diphosphate in the cytosol. (2E,6E)-farnesyl-diphosphate:isopentenyl-diphosphate farnesyltranstransferase (adding 3 isopentenyl units) (EC 2.5.1.83), no gene assigned.
- NADP + 2-C-methyl-D-erythritol4-phosphate ⇌ NADPH + H+ + 1-deoxy-D-xylulose5-phosphate in the cytosol. 1-Deoxy-D-xylulose-5-phosphate isomeroreductase (EC 1.1.1.267), encoded by dxr [ASN_RS13085].
- NADH + H+ + 1-Hydroxy-2-methyl-2-butenyl 4-diphosphate → H2O + NAD + DMAPP in the cytosol. 1-hydroxy-2-methyl-2-(E)-butenyl 4-diphosphate reductase (dmpp) (EC 1.17.1.2), encoded by ispH [ASN_RS02930].
- NADH + H+ + 1-Hydroxy-2-methyl-2-butenyl 4-diphosphate → H2O + NAD + Isopentenyldiphosphate in the cytosol. isopentenyl-diphosphate:NAD+ oxidoreductase (EC 1.17.1.2), encoded by ispH [ASN_RS02930].
- CTP + 2-C-methyl-D-erythritol4-phosphate ⇌ PPi + 4--cytidine5-diphospho-2-C-methyl-D-erythritol in the cytosol. CTP: 2-C-Methyl-D-erythritol 4-phosphate cytidylyltransferase (EC 2.7.7.60), encoded by ispF [ASN_RS13560].
- ATP + 4--cytidine5-diphospho-2-C-methyl-D-erythritol ⇌ ADP + H+ + 2-phospho-4--cytidine5-diphospho-2-C-methyl-D-erythritol in the cytosol. ATP:4-(Cytidine 5'-diphospho)-2-C-methyl-D-erythritol 2-phosphotransferase (EC 2.7.1.148), encoded by ASN_RS09260.
- 2-phospho-4--cytidine5-diphospho-2-C-methyl-D-erythritol ⇌ CMP + 2-C-methyl-D-erythritol2-4-cyclodiphosphate in the cytosol. 2-Phospho-4-(cytidine 5'-diphospho)-2-C-methyl-D-erythritol CMP-lyase (cyclizing) (EC 4.6.1.12), encoded by ispF [ASN_RS13560].
- NADPH + H+ + 1-Hydroxy-2-methyl-2-butenyl 4-diphosphate → H2O + NADP + Isopentenyldiphosphate in the cytosol. isopentenyl-diphosphate:NAD(P)+ oxidoreductase (EC 1.17.1.2), encoded by ispH [ASN_RS02930].

Genes: ispH, dxr, ispF, ASN_RS09260, ASN_RS15645, uppS